2702.99 (emmamglass/bacterialvaginosis_interactions): Glycolysis / Gluconeogenesis
Organism: Gardnerella vaginalis
17 reactions and 23 genes.
The model file names no subsystems; reactions are grouped by the subsystem or pathway that their identifiers have in BiGG, VMH, KEGG or MetaCyc, so a group may be only a fragment of its pathway.
Identifiers like dsd:GD606_04755 are KEGG genes, often of other species, which seem to stand in for this genome's matching genes.

1. 3-PGK, EC 2.7.2.3
   3-Phosphoglycerate + ATP <-> 1,3-Bisphospho-D-glycerate + ADP  (cytosol)
   Genes: dsd:GD606_04755 or gvg:HMPREF0421_20767

2. 3-phosphoglyceraldehyde dehydrogenase, EC 1.2.1.12, 1.2.1.59
   NAD + Phosphate + Glyceraldehyde3-phosphate <-> NADH + H+ + 1,3-Bisphospho-D-glycerate  (cytosol)
   Genes: gvg:HMPREF0421_21168

3. 2-Phospho-D-glycerate 2,3-phosphomutase, EC 5.4.2.1, 5.4.2.11, 5.4.2.12
   3-Phosphoglycerate <-> 2-Phospho-D-glycerate  (cytosol)
   Genes: bths:CNY62_11350 or mib:UY43_C0001G0586 or gvg:HMPREF0421_20538 or bcho:BcFMB_06125 or serw:FY030_15480 or ccz:CCALI_02366

4. 14-3-2-protein, EC 4.2.1.11
   2-Phospho-D-glycerate <-> H2O + Phosphoenolpyruvate  (cytosol)
   Genes: gvg:HMPREF0421_20718

5. ATP:pyruvate 2-O-phosphotransferase, EC 2.7.1.40
   ADP + Phosphoenolpyruvate + H+ <-> ATP + Pyruvate  (cytosol)
   Genes: gvg:HMPREF0421_20976

6. pyruvate dehydrogenase E1 component alpha subunit, EC 1.2.4.1, 2.2.1.6, 4.1.1.1
   Pyruvate + TPP + H+ -> CO2 + 2-Hydroxyethyl-ThPP  (cytosol)
   Genes: gvg:HMPREF0421_20896

7. (S)-Lactate:NAD+ oxidoreductase, EC 1.1.1.27
   L-Lactate + NAD <-> NADH + Pyruvate + H+  (cytosol)
   Genes: gvg:HMPREF0421_20527 or gva:HMPREF0424_0663

8. ALCOHOL-DEHYDROG-RXN, EC 1.1.1.1, 1.1.1.71
   Ethanol + NAD <-> Acetaldehyde + NADH + H+  (cytosol)
   Genes: gvg:HMPREF0421_20841 or gvh:HMPREF9231_0240

9. Phosphoglucomutase, EC 5.4.2.2, 5.4.2.5
   Glucose-1-phosphate <-> D-glucose-6-phosphate  (cytosol)
   Genes: gva:HMPREF0424_0298 or stur:STURON_00823

10. Glucose-6-Phosphate Isomerase, EC 5.1.3.15, 5.3.1.9
   D-glucose-6-phosphate <-> beta-D-Glucose 6-phosphate  (cytosol)
   Genes: gvh:HMPREF9231_0314

11. Glucokinase, EC 2.7.1.1, 2.7.1.2
   ATP + beta-D-Glucose <-> ADP + H+ + beta-D-Glucose 6-phosphate  (cytosol)
   Genes: gvg:HMPREF0421_20174

12. Glucose-6-Phosphate Isomerase, EC 5.3.1.9
   beta-D-Glucose 6-phosphate <-> D-fructose-6-phosphate  (cytosol)
   Genes: gvh:HMPREF9231_0314

13. 1,6-Diphosphofructose aldolase, EC 4.1.2.13
   1,6-di-O-phosphonato-beta-D-fructofuranose <-> Glycerone-phosphate + Glyceraldehyde3-phosphate  (cytosol)
   Genes: gvg:HMPREF0421_20056

14. Triosephosphate Isomerase, EC 5.3.1.1
   Glyceraldehyde3-phosphate <-> Glycerone-phosphate  (cytosol)
   Genes: gvg:HMPREF0421_20768

15. Alpha-D-Glucose-1-Phosphate Phosphohydrolase, EC 3.1.3.10
   H2O + Glucose-1-phosphate -> Phosphate + ALPHA-D-GLUCOSE  (cytosol)
   Genes: gvh:HMPREF9231_1023

16. ATP:alpha-D-glucose 6-phosphotransferase, EC 2.7.1.1, 2.7.1.2
   ATP + ALPHA-D-GLUCOSE <-> ADP + H+ + 6-O-phosphonato-alpha-D-glucopyranose  (cytosol)
   Genes: gvg:HMPREF0421_20174

17. RXN-6182, EC 5.3.1.9
   6-O-phosphonato-alpha-D-glucopyranose <-> 6-O-phosphonato-beta-D-fructofuranose  (cytosol)
   Genes: gvh:HMPREF9231_0314